One subsystem of Generic genome-scale metabolic model of Homo sapiens (QuantitativeBiology/ai-hackathon-humangem), a genome-scale metabolic model of Homo sapiens: 12 reactions and 16 genes.

reaction | equation | compartment | EC | gene rule | PMID
phosphoglycerate dehydrogenase ((R)-2-hydroxyglutarate) | AKG + H+ + NADH => NAD+ + (R)-2-hydroxyglutarate | cytosol | 1.1.1.399 | PHGDH | 25406093
Acetoacetate:CoA ligase (AMP-forming) | acetoacetate + ATP + CoA => acetoacetyl-CoA + AMP + PPi | cytosol | 6.2.1.16 | AACS | 4073493
acetyl-CoA:acetyl-CoA C-acetyltransferase | acetoacetyl-CoA + CoA <=> 2 acetyl-CoA | cytosol | 2.3.1.9 | ACAT2 | 10064897, 10806397, 1121274, 11330060, 15733928, 1679347, 16927236, 17236799, 1735445, 1979337, 3194209, 6131897, 6378901, 7911016, 8241273
butanoyl-CoA:electron-transfer flavoprotein 2,3-oxidoreductase | butyryl-CoA + FAD => crotonyl-CoA + FADH2 | mitochondria | 1.3.8.7 | ACADS or ACADSB | 13295225, 3597357
(3R)-3-hydroxybutanoyl-CoA hydro-lyase | (R)-3-hydroxybutanoyl-CoA <=> crotonyl-CoA + H2O | mitochondria | 4.2.1.55 | ECHDC2 | -
(R)-3-Hydroxybutanoate:NAD+ oxidoreductase | (R)-3-hydroxybutanoate + NAD+ <=> acetoacetate + H+ + NADH | mitochondria | 1.1.1.30 | BDH1 or BDH2 | 1639787, 3355176, 3705199, 475768, 719045, 7686368, 8608144, 8679568
hydroxymethylglutaryl-CoA synthase (acetoacetyl-CoA) | acetoacetyl-CoA + acetyl-CoA + H2O => CoA + H+ + HMG-CoA | peroxisome | 2.3.3.10 | - | 11087424, 11108725, 1358203, 7893153
2-hydroxybutyrate:NAD+ oxidoreductase | 2-hydroxybutyrate + NAD+ <=> 2-oxobutyrate + H+ + NADH | cytosol | 1.1.1.27 | LDHA or LDHB or LDHC or LDHAL6A | 26014429, 26059096
(R)-2-hydroxyglutarate:FAD oxidoreductase (D2HGDH) | FAD + (R)-2-hydroxyglutarate => AKG + FADH2 | mitochondria | 1.1.99.39 | D2HGDH | 15070399, 16037974, 31349060, 33431826
2-oxoglutarate reductase ((S)-2-hydroxyglutarate-forming), mitochondrial | AKG + H+ + NADH => NAD+ + (S)-2-hydroxyglutarate | mitochondria | - | MDH2 | 17603759, 26212716, 27510037, 28263965, 42162436
(S)-2-hydroxyglutarate:ubiquinone oxidoreductase | ubiquinone + (S)-2-hydroxyglutarate => AKG + ubiquinol | mitochondria | 1.1.99.2 | L2HGDH | 15548604, 16005139, 17603759, 42203459, 42162436
2-oxoglutarate reductase ((S)-2-hydroxyglutarate-forming), cytosolic | AKG + H+ + NADH => NAD+ + (S)-2-hydroxyglutarate | cytosol | - | LDHA or MDH1 | 26212717, 28263965, 27510037, 34012073, 17603759

Subsystem: Butanoate metabolism